A KEGG organism pathway
Organism: Firmicutes bacterium ASF500 (Prokaryotes > Bacteria > other Bacillota > unclassified Bacillota)
Derived from the reference map by orthology, which does not show that the pathway is active here.
Only part of this genome's gene assignments is listed here.

## Reaction sequence 1
(1) Pantothenate => D-4'-Phosphopantothenate. ATP + Pantothenate <=> ADP + D-4'-Phosphopantothenate (R03018, EC 2.7.1.33). Catalysed by type III pantothenate kinase: coaX (N510_001469).
(2) D-4'-Phosphopantothenate => (R)-4'-Phosphopantothenoyl-L-cysteine. CTP + D-4'-Phosphopantothenate + L-Cysteine <=> CMP + Diphosphate + (R)-4'-Phosphopantothenoyl-L-cysteine (R04231, EC 6.3.2.5). Catalysed by phosphopantothenoylcysteine decarboxylase / phosphopantothenate---cysteine ligase: coaBC (N510_001468).
(3) (R)-4'-Phosphopantothenoyl-L-cysteine => Pantetheine 4'-phosphate. (R)-4'-Phosphopantothenoyl-L-cysteine <=> Pantetheine 4'-phosphate + CO2 (R03269, EC 4.1.1.36). Catalysed by phosphopantothenoylcysteine decarboxylase / phosphopantothenate---cysteine ligase: coaBC.
(4) Pantetheine 4'-phosphate => Dephospho-CoA. ATP + Pantetheine 4'-phosphate <=> Diphosphate + Dephospho-CoA (R03035, EC 2.7.7.3). Catalysed by pantetheine-phosphate adenylyltransferase: coaD (N510_000565).
(5) Dephospho-CoA => CoA. ATP + Dephospho-CoA <=> ADP + CoA (R00130, EC 2.7.1.24). Catalysed by dephospho-CoA kinase: coaE (N510_000435).

## Reaction sequence 2 (genes listed for only part of it)
(1) Malonyl-[acyl-carrier protein] => Malonyl-[acp] methyl ester. Reaction R09543.
(2) Malonyl-[acp] methyl ester => 3-Ketoglutaryl-[acp] methyl ester. Malonyl-[acp] methyl ester + Malonyl-[acyl-carrier protein] <=> 3-Ketoglutaryl-[acp] methyl ester + CO2 + Acyl-carrier protein (R10115, EC 2.3.1.179). Catalysed by 3-oxoacyl-[acyl-carrier-protein] synthase II: fabF (N510_001945).
(3) 3-Ketoglutaryl-[acp] methyl ester => 3-Hydroxyglutaryl-[acp] methyl ester. 3-Ketoglutaryl-[acp] methyl ester + NADPH + H+ <=> 3-Hydroxyglutaryl-[acp] methyl ester + NADP+ (R10116, EC 1.1.1.100). Catalysed by 3-oxoacyl-[acyl-carrier protein] reductase: fabG_1 (N510_001944), fabG_2 (N510_002793).
(4) 3-Hydroxyglutaryl-[acp] methyl ester => Enoylglutaryl-[acp] methyl ester. 3-Hydroxyglutaryl-[acp] methyl ester <=> Enoylglutaryl-[acp] methyl ester + H2O (R10117, EC 4.2.1.59). Catalysed by 3-hydroxyacyl-[acyl-carrier-protein] dehydratase: fabZ (N510_001946).
(5) Enoylglutaryl-[acp] methyl ester => Glutaryl-[acp] methyl ester. Reaction R10118.
(6) Glutaryl-[acp] methyl ester => 3-Ketopimeloyl-[acp] methyl ester. Glutaryl-[acp] methyl ester + Malonyl-[acyl-carrier protein] <=> 3-Ketopimeloyl-[acp] methyl ester + CO2 + Acyl-carrier protein (R10119, EC 2.3.1.179). Catalysed by 3-oxoacyl-[acyl-carrier-protein] synthase II: fabF.
(7) 3-Ketopimeloyl-[acp] methyl ester => 3-Hydroxypimeloyl-[acp] methyl ester. 3-Ketopimeloyl-[acp] methyl ester + NADPH + H+ <=> 3-Hydroxypimeloyl-[acp] methyl ester + NADP+ (R10120, EC 1.1.1.100). Catalysed by 3-oxoacyl-[acyl-carrier protein] reductase: fabG_1, fabG_2.
(8) 3-Hydroxypimeloyl-[acp] methyl ester => Enoylpimeloyl-[acp] methyl ester. 3-Hydroxypimeloyl-[acp] methyl ester <=> Enoylpimeloyl-[acp] methyl ester + H2O (R10121, EC 4.2.1.59). Catalysed by 3-hydroxyacyl-[acyl-carrier-protein] dehydratase: fabZ.
(9) Enoylpimeloyl-[acp] methyl ester => Pimeloyl-[acyl-carrier protein] methyl ester. Reaction R10122.
(10) Pimeloyl-[acyl-carrier protein] methyl ester => Pimeloyl-[acyl-carrier protein]. Reaction R09725.

## Reaction sequence 3 (genes listed for only part of it)
(1) L-Aspartate => Iminoaspartate. L-Aspartate + NAD+ <=> Iminoaspartate + NADH + H+ (R07410, EC 1.4.1.21). Catalysed by aspartate dehydrogenase: nadX (N510_003198). Alternatively: L-Aspartate + NADP+ <=> Iminoaspartate + NADPH + H+ (R07407, EC 1.4.1.21). Catalysed by aspartate dehydrogenase: nadX.
(2) Iminoaspartate => Quinolinate. Reaction R04292.
(3) Quinolinate => Nicotinate D-ribonucleotide. Reaction R03348.
(4) Nicotinate D-ribonucleotide => Deamino-NAD+. ATP + Nicotinate D-ribonucleotide <=> Diphosphate + Deamino-NAD+ (R03005, EC 2.7.7.18). Catalysed by nicotinate-nucleotide adenylyltransferase: nadD_1 (N510_001720).
(5) Deamino-NAD+ => NAD+. ATP + Deamino-NAD+ + L-Glutamine + H2O <=> AMP + Diphosphate + NAD+ + L-Glutamate (R00257, EC 6.3.5.1). Catalysed by NAD+ synthase (glutamine-hydrolysing): nadE_1 (N510_002446).

## Reaction sequence 4 (genes listed for only part of it)
(1) IMP => N6-(1,2-Dicarboxyethyl)-AMP. GTP + IMP + L-Aspartate <=> GDP + Orthophosphate + N6-(1,2-Dicarboxyethyl)-AMP (R01135, EC 6.3.4.4). Catalysed by adenylosuccinate synthase: purA (N510_002800).
(2) N6-(1,2-Dicarboxyethyl)-AMP => AMP. N6-(1,2-Dicarboxyethyl)-AMP <=> Fumarate + AMP (R01083, EC 4.3.2.2). Catalysed by adenylosuccinate lyase: purB (N510_002956).
(3) AMP => ADP. ATP + AMP <=> 2 ADP (R00127, EC 2.7.4.3). Catalysed by adenylate kinase: adk (N510_002314).
(4) ADP => ATP. Reaction R00331.

## Reaction sequence 5 (genes listed for only part of it)
(1) UMP <=> UDP. ATP + UMP <=> ADP + UDP (R00158, EC 2.7.4.22). Catalysed by uridylate kinase: pyrH (N510_000643).
(2) UDP <=> UTP. Reaction R00156.
(3) UTP => CTP. ATP + UTP + Ammonia <=> ADP + Orthophosphate + CTP (R00571, EC 6.3.4.2). Catalysed by CTP synthase: pyrG (N510_001318). Alternatively: ATP + UTP + L-Glutamine + H2O <=> ADP + Orthophosphate + CTP + L-Glutamate (R00573, EC 6.3.4.2). Catalysed by CTP synthase: pyrG.
(4) CTP <=> CDP. Reaction R00570.

## Reaction sequence 6 (genes listed for only part of it)
(1) Tetrahydrofolate => 5,10-Methylenetetrahydrofolate. Reaction R00945.
(2) 5,10-Methylenetetrahydrofolate <=> 5,10-Methenyltetrahydrofolate. 5,10-Methylenetetrahydrofolate + NADP+ <=> 5,10-Methenyltetrahydrofolate + NADPH (R01220, EC 1.5.1.5). Catalysed by methylenetetrahydrofolate dehydrogenase (NADP+) / methenyltetrahydrofolate cyclohydrolase: folD (N510_000127).
(3) 5,10-Methenyltetrahydrofolate <=> 10-Formyltetrahydrofolate. 5,10-Methenyltetrahydrofolate + H2O <=> 10-Formyltetrahydrofolate + H+ (R01655, EC 3.5.4.9). Catalysed by methylenetetrahydrofolate dehydrogenase (NADP+) / methenyltetrahydrofolate cyclohydrolase: folD; methenyltetrahydrofolate cyclohydrolase: fchA (N510_001786).
(4) 10-Formyltetrahydrofolate => Tetrahydrofolate. Tetrahydrofolate + Formate + ATP <=> ADP + Orthophosphate + 10-Formyltetrahydrofolate (R00943, EC 6.3.4.3). Catalysed by formate--tetrahydrofolate ligase: fhs (N510_000944).

## Further reactions
- Uroporphyrinogen III => Precorrin 2. 2 S-Adenosyl-L-methionine + Uroporphyrinogen III <=> 2 S-Adenosyl-L-homocysteine + Precorrin 2 (R03194, EC 2.1.1.107). Catalysed by uroporphyrinogen III methyltransferase / synthase: cysG_1 (N510_001523).
- Precorrin 2 => Sirohydrochlorin. Precorrin 2 + NAD+ <=> Sirohydrochlorin + NADH + H+ (R03947, EC 1.3.1.76). Catalysed by precorrin-2 dehydrogenase: cysG_2 (N510_001524).
- L-Glutamate => L-Glutamyl-tRNA(Glu). tRNA(Glu) + L-Glutamate + ATP <=> L-Glutamyl-tRNA(Glu) + Diphosphate + AMP (R05578, EC 6.1.1.17). Catalysed by glutamyl-tRNA synthetase: gltX (N510_000626), gluQ (N510_001110).
- Hydroxymethylbilane => Uroporphyrinogen III. Hydroxymethylbilane <=> Uroporphyrinogen III + H2O (R03165, EC 4.2.1.75). Catalysed by uroporphyrinogen III methyltransferase / synthase: cysG_1.
- Adenylyl-[sulfur-carrier protein] => Thiocarboxy-[sulfur-carrier protein]. [Enzyme]-S-sulfanylcysteine + Adenylyl-[sulfur-carrier protein] + Reduced acceptor <=> AMP + Thiocarboxy-[sulfur-carrier protein] + [Enzyme]-cysteine + Acceptor (R07461, EC 2.8.1.4). Catalysed by tRNA uracil 4-sulfurtransferase: thiI (N510_000476).
- Dihydropteroate => Dihydrofolate. ATP + Dihydropteroate + L-Glutamate <=> ADP + Orthophosphate + Dihydrofolate (R02237, EC 6.3.2.12, 6.3.2.17). Catalysed by dihydrofolate synthase / folylpolyglutamate synthase: fpgS (N510_001783).
- Dihydrofolate <=> Tetrahydrofolate. Tetrahydrofolate + NAD+ <=> Dihydrofolate + NADH + H+ (R00936, EC 1.5.1.3). Catalysed by dihydrofolate reductase: dfrA (N510_001513).
- Dihydrofolate <=> Tetrahydrofolate. Tetrahydrofolate + NADP+ <=> Dihydrofolate + NADPH + H+ (R00939, EC 1.5.1.3). Catalysed by dihydrofolate reductase: dfrA.
- UDP-glucose => UDP-glucuronate. UDP-glucose + H2O + 2 NAD+ <=> UDP-glucuronate + 2 NADH + 2 H+ (R00286, EC 1.1.1.22). Catalysed by UDPglucose 6-dehydrogenase: rkpK_1 (N510_000539), ugd (N510_000648), rkpK_2 (N510_001300).
- 2-Oxo-3-hydroxy-4-phosphobutanoate <=> O-Phospho-4-hydroxy-L-threonine. O-Phospho-4-hydroxy-L-threonine + 2-Oxoglutarate <=> 2-Oxo-3-hydroxy-4-phosphobutanoate + L-Glutamate (R05085, EC 2.6.1.52). Catalysed by phosphoserine aminotransferase: serC (N510_001699).
- Thiamin monophosphate => Thiamine. Thiamin monophosphate + H2O <=> Thiamine + Orthophosphate (R02135, EC 3.1.3.1). Catalysed by alkaline phosphatase: phoA (N510_001066).
- Thiamine => Thiamin diphosphate. ATP + Thiamine <=> AMP + Thiamin diphosphate (R00619, EC 2.7.6.2). Catalysed by thiamine pyrophosphokinase: thiN (N510_000669).
- L-Glutamine => Carbamoyl phosphate. 2 ATP + L-Glutamine + HCO3- + H2O <=> 2 ADP + Orthophosphate + L-Glutamate + Carbamoyl phosphate (R00575, EC 6.3.5.5). Catalysed by carbamoyl-phosphate synthase large subunit: carB_1 (N510_000016), carB_2 (N510_003585); carbamoyl-phosphate synthase small subunit: carA_1 (N510_000017), carA_2 (N510_003586).
- Carbamoyl phosphate => N-Carbamoyl-L-aspartate. Carbamoyl phosphate + L-Aspartate <=> Orthophosphate + N-Carbamoyl-L-aspartate (R01397, EC 2.1.3.2). Catalysed by aspartate carbamoyltransferase catalytic subunit: pyrB (N510_002469).
- N-Carbamoyl-L-aspartate => (S)-Dihydroorotate. (S)-Dihydroorotate + H2O <=> N-Carbamoyl-L-aspartate (R01993, EC 3.5.2.3). Catalysed by dihydroorotase: pyrC (N510_002827).
- (S)-Dihydroorotate => Orotate. (S)-Dihydroorotate + NAD+ <=> Orotate + H+ + NADH (R01869, EC 1.3.1.14). Catalysed by dihydroorotate dehydrogenase electron transfer subunit: pyrK (N510_002824); dihydroorotate dehydrogenase (NAD+) catalytic subunit: pyrD (N510_002823).
- Orotidine 5'-phosphate => UMP. Orotidine 5'-phosphate <=> UMP + CO2 (R00965, EC 4.1.1.23). Catalysed by orotidine-5'-phosphate decarboxylase: pyrF (N510_002826).
- (2R)-3-Sulfolactate => 3-Sulfopyruvate. (2R)-3-Sulfolactate + NAD+ <=> 3-Sulfopyruvate + NADH + H+ (R07136, EC 1.1.1.337). Catalysed by L-2-hydroxycarboxylate dehydrogenase (NAD+): yjmC (N510_002328).
- L-Valine <=> 3-Methyl-2-oxobutanoic acid. L-Valine + 2-Oxoglutarate <=> 3-Methyl-2-oxobutanoic acid + L-Glutamate (R01214, EC 2.6.1.42). Catalysed by branched-chain amino acid aminotransferase: ilvK (N510_002483).
- GTP => (8S)-3',8-Cyclo-7,8-dihydroguanosine 5'-triphosphate. GTP + S-Adenosyl-L-methionine + Reduced acceptor <=> (8S)-3',8-Cyclo-7,8-dihydroguanosine 5'-triphosphate + 5'-Deoxyadenosine + L-Methionine + Acceptor (R09394, EC 4.1.99.22). Catalysed by GTP 3',8-cyclase: moaA_5 (N510_002976).
- (8S)-3',8-Cyclo-7,8-dihydroguanosine 5'-triphosphate => Precursor Z. (8S)-3',8-Cyclo-7,8-dihydroguanosine 5'-triphosphate + H2O <=> Precursor Z + Diphosphate (R11372, EC 4.6.1.17). Catalysed by cyclic pyranopterin monophosphate synthase: moaC (N510_002977).
- Molybdopterin => Adenylated molybdopterin. ATP + Molybdopterin <=> Diphosphate + Adenylated molybdopterin (R09726, EC 2.7.7.75). Catalysed by molybdopterin adenylyltransferase: mog (N510_002983).
- 3-Aminopropanal => beta-Alanine. 3-Aminopropanal + NAD+ + H2O <=> beta-Alanine + NADH + H+ (R00904, EC 1.2.1.3). Catalysed by aldehyde dehydrogenase (NAD+): aldH1 (N510_001122).
- (R)-2-Hydroxybutane-1,2,4-tricarboxylate <=> Homoisocitrate (R09720, EC 4.2.1.114). Catalysed by methanogen homoaconitase large subunit: hacA (N510_000758).
- (R)-(Homo)2-citrate <=> (-)-threo-Iso(homo)2-citrate (R10391, EC 4.2.1.114). Catalysed by methanogen homoaconitase large subunit: hacA.
- (R)-(Homo)3-citrate <=> (-)-threo-Iso(homo)3-citrate (R10394, EC 4.2.1.114). Catalysed by methanogen homoaconitase large subunit: hacA.
- 7,8-Dihydroneopterin 3'-triphosphate => 7,8-Dihydroneopterin. 7,8-Dihydroneopterin 3'-triphosphate + 3 H2O <=> 7,8-Dihydroneopterin + 3 Orthophosphate (R04620, EC 3.1.3.1). Catalysed by alkaline phosphatase: phoA.
- NAD+ => NADP+. ATP + NAD+ <=> ADP + NADP+ (R00104, EC 2.7.1.23). Catalysed by NAD+ kinase: nadK (N510_000335).
- Dihydrofolate <=> Folate. Dihydrofolate + NAD+ <=> Folate + NADH + H+ (R02235, EC 1.5.1.3). Catalysed by dihydrofolate reductase: dfrA.
- Folate => Tetrahydrofolate. Tetrahydrofolate + 2 NAD+ <=> Folate + 2 NADH + 2 H+ (R00937, EC 1.5.1.3). Catalysed by dihydrofolate reductase: dfrA.
- Tetrahydrofolate <=> THF-L-glutamate. ATP + Tetrahydrofolate + L-Glutamate <=> ADP + Orthophosphate + THF-L-glutamate (R00942, EC 6.3.2.17). Catalysed by dihydrofolate synthase / folylpolyglutamate synthase: fpgS.
- Folate => Tetrahydrofolate. Tetrahydrofolate + 2 NADP+ <=> Folate + 2 NADPH + 2 H+ (R00940, EC 1.5.1.3). Catalysed by dihydrofolate reductase: dfrA.
- Dihydrofolate <=> Folate. Dihydrofolate + NADP+ <=> Folate + NADPH + H+ (R02236, EC 1.5.1.3). Catalysed by dihydrofolate reductase: dfrA.
- Pyridoxal <=> Pyridoxal phosphate. ATP + Pyridoxal <=> ADP + Pyridoxal phosphate (R00174, EC 2.7.1.35). Catalysed by pyridoxine kinase: pdxK (N510_000300).
- L-Methionine => S-Adenosyl-L-methionine. Orthophosphate + Diphosphate + S-Adenosyl-L-methionine <=> ATP + L-Methionine + H2O (R00177, EC 2.5.1.6). Catalysed by S-adenosylmethionine synthetase: metK_1 (N510_001026), metK_2 (N510_001183), metK_3 (N510_002586), metK_4 (N510_003226).
- Nicotinate => Nicotinate D-ribonucleotide. Nicotinate D-ribonucleotide + Diphosphate + ADP + Orthophosphate <=> Nicotinate + 5-Phospho-alpha-D-ribose 1-diphosphate + ATP + H2O + H+ (R01724, EC 6.3.4.21). Catalysed by nicotinate phosphoribosyltransferase: pncB2 (N510_002102).
- Pyridoxine <=> Pyridoxine phosphate. ATP + Pyridoxine <=> ADP + Pyridoxine phosphate (R01909, EC 2.7.1.35). Catalysed by pyridoxine kinase: pdxK.
- L-Cysteine => [Enzyme]-S-sulfanylcysteine. [Enzyme]-cysteine + L-Cysteine <=> [Enzyme]-S-sulfanylcysteine + L-Alanine (R07460, EC 2.8.1.7). Catalysed by cysteine desulfurase: iscS (N510_000670).
- 7,8-Dihydrobiopterin => Tetrahydrobiopterin. Tetrahydrobiopterin + NADP+ <=> 7,8-Dihydrobiopterin + NADPH + H+ (R11765, EC 1.5.1.3). Catalysed by dihydrofolate reductase: dfrA.
- THF-polyglutamate <=> THF-polyglutamate. ATP + THF-polyglutamate(n) + L-Glutamate <=> ADP + Orthophosphate + THF-polyglutamate(n+1) (R04241, EC 6.3.2.17). Catalysed by dihydrofolate synthase / folylpolyglutamate synthase: fpgS.

This pathway is Biosynthesis of cofactors - Firmicutes bacterium ASF500.
KEGG pathway fbs01240
Class: Pathway map

## Modules complete in this genome
- Coenzyme A biosynthesis, pantothenate => CoA (M00120)
